Cardiolipin Biosynthesis CL(16:1(8Z)/16:0/18:2(9Z,12Z)/18:2(9Z,12Z)) (SMP0209276)

Organism: Homo sapiens
Category: Metabolite Pathway / Metabolic

Summary:
Cardiolipin (CL) is an important component of the inner mitochondrial membrane where it constitutes about 20% of the total lipid composition. It is essential for the optimal function of numerous enzymes that are involved in mitochondrial energy metabolism (Wikipedia). Cardiolipin biosynthesis occurs mainly in the mitochondria, but there also exists an alternative synthesis route for CDP-diacylglycerol that takes place in the endoplasmic reticulum. This second route may supplement this pathway. All membrane-localized enzymes are coloured dark green in the image. First, dihydroxyacetone phosphate (or glycerone phosphate) from glycolysis is used by the cytosolic enzyme glycerol-3-phosphate dehydrogenase [NAD(+)] to synthesize sn-glycerol 3-phosphate. Second, the mitochondrial outer membrane enzyme glycerol-3-phosphate acyltransferase esterifies an acyl-group to the sn-1 position of sn-glycerol 3-phosphate to form 1-acyl-sn-glycerol 3-phosphate (lysophosphatidic acid or LPA). Third, the enzyme 1-acyl-sn-glycerol-3-phosphate acyltransferase converts LPA into phosphatidic acid (PA or 1,2-diacyl-sn-glycerol 3-phosphate) by esterifying an acyl-group to the sn-2 position of the glycerol backbone. PA is then transferred to the inner mitochondrial membrane to continue cardiolipin synthesis. Fourth, magnesium-dependent phosphatidate cytidylyltransferase catalyzes the conversion of PA into CDP-diacylglycerol. Fifth, CDP-diacylglycerol--glycerol-3-phosphate 3-phosphatidyltransferase synthesizes phosphatidylglycerophosphate (PGP). Sixth, phosphatidylglycerophosphatase and protein-tyrosine phosphatase dephosphorylates PGP to form phosphatidylglycerol (PG). Last, cardiolipin synthase catalyzes the synthesis of cardiolipin by transferring a phosphatidyl group from a second CDP-diacylglycerol to PG. It requires a divalent metal cation cofactor.

References:
PMID 16678169, PMID 21173190, PMID 22409430, PMID 18238778, PMID 16460752, PMID 24549054, PMID 7772607, PMID 14702039, PMID 17974005